Escherichia coli str. K-12 substr. MG1655 (brsynth/rpExtractSink): metacyc:6-hydroxymethyl-dihydropterin diphosphate biosynthesis I
Organism: Escherichia coli K-12
5 reactions and 5 genes.
The model file names no subsystems; reactions are grouped by the subsystem or pathway that their identifiers have in BiGG, VMH, KEGG or MetaCyc, so a group may be only a fragment of its pathway.

1. R35832EE3, EC 3.5.4.16
   H2O + GTP → H(+) + formate + 7,8-dihydroneopterin 3'-triphosphate  (cytoplasm)
   Genes: GCH1_ECOLI

2. R2E73F0DF, EC 3.6.1.67
   H2O + 7,8-dihydroneopterin 3'-triphosphate → H(+) + diphosphate + 7,8-dihydroneopterin 3'-phosphate  (cytoplasm)
   Genes: MUTT_ECOLI or NUDB_ECOLI

3. R886517A4, EC 3.6.1.-
   7,8-dihydroneopterin 3'-phosphate + H2O → 7,8-dihydroneopterin + phosphate  (cytoplasm)

4. R74A44969, EC 4.1.2.25
   7,8-dihydroneopterin → glycolaldehyde + 6-hydroxymethyl-7,8-dihydropterin  (cytoplasm)
   Genes: FOLB_ECOLI

5. RC147CBC4, EC 2.7.6.3
   ATP + 6-hydroxymethyl-7,8-dihydropterin → H(+) + (7,8-dihydropterin-6-yl)methyl diphosphate + AMP  (cytoplasm)
   Genes: HPPK_ECOLI